Unassigned in Vibrio fluvialis I21563
Subsystem of AGORA 1.03 Vibrio fluvialis I21563, a genome-scale metabolic model of Vibrio fluvialis I21563. It holds 7 reactions and 8 genes.

reaction | equation | compartment | EC | gene rule | PMID
Oxaloacetate Decarboxylase | proton + Oxaloacetate → carbon dioxide + pyruvate | cytosol | 1.1.1.38, 1.1.1.40, 4.1.1.3 | ((g.210315.CDS.374)) or ((g.210315.CDS.273)) or ((g.210315.CDS.589)) | -
Propanoate:CoA ligase (AMP-forming) irreversible | ATP + proton + propionate → Propinol adenylate + Diphosphate | cytosol | - | g.210315.CDS.2370 | -
Propinol Adenylate:Coa Ligase (AMP-Forming) Ec:6.2.1.17 Ec:6.2.1.1 | Propinol adenylate + Coenzyme A ⇌ AMP + proton + Propanoyl-CoA | cytosol | - | g.210315.CDS.2370 | -
D-Glyceraldehyde:NAD+ Oxidoreductase Ec:1.2.1.3 | D-Glyceraldehyde + Water + Nicotinamide adenine dinucleotide ⇌ D-glycerate + 2 proton + Nicotinamide adenine dinucleotide - reduced | cytosol | - | g.210315.CDS.3708 or g.210315.CDS.3827 | -
ATP:(R)-Glycerate 3-Phosphotransferase Ec:2.7.1.31 | ATP + D-glycerate → 3-Phospho-D-glycerate + ADP + proton | cytosol | - | g.210315.CDS.2987 | -
Isocitrate:NADP+ Oxidoreductase (Decarboxylating) Ec:1.1.1.42 | Isocitrate + Nicotinamide adenine dinucleotide phosphate ⇌ oxalatosuccinate(3-) + proton + Nicotinamide adenine dinucleotide phosphate - reduced | cytosol | 1.1.1.42 | g.210315.CDS.429 | -
Oxalosuccinate:NADP+ Oxidoreductase (Decarboxylating) Ec:1.1.1.42 | oxalatosuccinate(3-) + proton → 2-Oxoglutarate + carbon dioxide | cytosol | 1.1.1.42 | g.210315.CDS.429 | -

Genes: g.210315.CDS.374, g.210315.CDS.273, g.210315.CDS.589, g.210315.CDS.429, g.210315.CDS.2370, g.210315.CDS.2987, g.210315.CDS.3708, g.210315.CDS.3827